One subsystem of AGORA2 Escherichia coli KTE26, a genome-scale metabolic model of Escherichia coli KTE26, version 2.01: 8 reactions and 9 genes.

- (S)-3-hydroxybutanoyl-CoA(4-) <-> (R)-3-hydroxybutanoyl-CoA(4-) in the cytosol. (S)-3-Hydroxybutanoyl-coa[c] 3-epimerase (EC 5.1.2.3), encoded by (WEK_RS02255 or WEK_RS10250) or (WEK_RS10250 or WEK_RS02255).
- Acetoacetyl-CoA + Acetate <-> Acetoacetate + Acetyl-CoA in the cytosol. Acetyl-CoA:acetoacetyl-CoA transferase, reversible (EC 2.8.3.8), encoded by (WEK_RS13605 or WEK_RS10835) and (WEK_RS13605 or WEK_RS10830).
- Acetate + Butanoyl-CoA <-> Acetyl-CoA + Butyrate in the cytosol. Acetyl-CoA:butyrate-CoA transferase, reversible (EC 2.8.3.8), encoded by (WEK_RS10830 or WEK_RS13605) and (WEK_RS13605 or WEK_RS10835).
- FAD + glutaryl-CoA(5-) + H+ -> crotonoyl-CoA(4-) + CO2 + FADH2 in the cytosol. glutaryl-CoA dehydrogenase (EC 1.3.8.6), no gene assigned.
- crotonoyl-CoA(4-) + H+ + NADH <-> Butanoyl-CoA + NAD+ in the cytosol. acyl-CoA dehydrogenase (butanoyl-CoA) (EC 1.3.8.1), encoded by WEK_RS21640.
- D-Malate + NAD+ -> CO2 + NADH + Pyruvate in the cytosol. malate decarboxylating oxidoreductase (decarboxylating) (EC 1.1.1.83), encoded by WEK_RS13090 and WEK_RS13090.
- H2O + NAD+ + Succinic semialdehyde <-> 2 H+ + NADH + Succinate in the cytosol. succinate-semialdehyde dehydrogenase (NAD), reversible (EC 1.2.1.16, 1.2.1.24), encoded by WEK_RS14525.
- H2O + NADP+ + Succinic semialdehyde <-> 2 H+ + NADPH + Succinate in the cytosol. succinate-semialdehyde dehydrogenase (NADP), reversible (EC 1.2.1.16), encoded by WEK_RS08800.

Subsystem: Butanoate metabolism